One subsystem of Path2Models BMID000000142094, a genome-scale metabolic model of Bacillus subtilis QB928: 16 reactions and 18 genes.
The model assigns no subsystems; reactions are grouped by the KEGG pathway of their KEGG reaction, so a group may be only a fragment of its pathway. Arrows are two-way because the pipeline did not curate directions.

reaction | equation | compartment | EC | gene rule | PMID
Biotinyl-5'-AMP:apo-[carboxylase] ligase (AMP-forming) | H(+) + AMP + Holo-[carboxylase] <-> biotinyl-5'-AMP + Apo-[carboxylase] | intracellular | 6.3.4.10, 6.3.4.11, 6.3.4.15, 6.3.4.9 | B657_22440 | -
biotin:CoA ligase (AMP-forming) | H(+) + ATP + biotin <-> diphosphate(3-) + biotinyl-5'-AMP | intracellular | 6.2.1.11, 6.3.4.10, 6.3.4.11, 6.3.4.15, 6.3.4.9 | B657_22440 | -
6-Carboxyhyxanoate:CoA ligase (AMP-forming) | diphosphate(3-) + AMP + pimeloyl-CoA(5-) <-> CoA + pimelate(2-) + ATP | intracellular | 6.2.1.14 | B657_30240 | -
dethiobiotin:sulfur sulfurtransferase | 2 H(+) + dethiobiotin(1-) + 2 S-adenosyl-L-methionine + 2 e(-) + a sulfur acceptor <-> biotin + 2 5'-deoxyadenosine + 2 L-methionine zwitterion | intracellular | 2.8.1.6 | B657_30200 | -
7,8-Diaminononanoate:carbon-dioxide cyclo-ligase | 3 H(+) + dethiobiotin(1-) + ADP + phosphate <-> 7,8-diaminononanoate cation + CO(2) + ATP | intracellular | 6.3.3.3 | B657_30210 | -
6-Carboxyhexanoyl-CoA:L-alanine C-carboxyhexanoyltransferase (decarboxylating) | H(+) + L-alanine zwitterion + pimeloyl-CoA(5-) <-> 8-amino-7-oxononanoic acid zwitterion + CoA + CO(2) | intracellular | 2.3.1.47 | B657_30220 | -
S-Adenosyl-L-methionine:8-amino-7-oxononanoate aminotransferase | 8-amino-7-oxononanoic acid zwitterion + S-adenosyl-L-methionine <-> 7,8-diaminononanoate cation + S-adenosyl-4-methylthio-2-oxobutanoate | intracellular | 2.6.1.62 | B657_30230 | -
RXN-11484.c | 8-amino-7-oxononanoic acid zwitterion + CO(2) + holo-[acyl-carrier protein] <-> Pimelyl-[acyl-carrier protein] + L-alanine zwitterion | intracellular | 2.3.1.47 | B657_30220 | -
glutaryl-[acp]-methyl-ester:malonyl-[acyl-carrier protein] C-acyltransferase (decarboxylating) | CO(2) + holo-[acyl-carrier protein] + 3-Ketopimeloyl-[acp] methyl ester <-> carboxyacetyl-[acyl-carrier protein] + Glutaryl-[acp] methyl ester | intracellular | 2.3.1.179, 2.3.1.41 | B657_11340 | -
glutaryl-[acp]-methyl-ester:NADP+ oxidoreductase | H(+) + NADPH + Enoylglutaryl-[acp] methyl ester <-> NADP(+) + Glutaryl-[acp] methyl ester | intracellular | 1.3.1.10 | B657_11720 | -
3-hydroxyglutaryl-[acp]-methyl-ester:NADP+ oxidoreductase | H(+) + NADPH + 3-Ketoglutaryl-[acp] methyl ester <-> NADP(+) + 3-Hydroxyglutaryl-[acp] methyl ester | intracellular | 1.1.1.100 | B657_11980 or B657_15910 or B657_16870 or B657_18500 or B657_29420 or B657_32900 or B657_33590 or B657_37680 | -
3-hydroxyglutaryl-[acp]-methyl-ester hydro-lyase | H2O + Enoylglutaryl-[acp] methyl ester <-> 3-Hydroxyglutaryl-[acp] methyl ester | intracellular | 4.2.1.59 | B657_04030 or B657_36370 | -
3-hydroxypimeloyl-[acp]-methyl-ester:NADP+ oxidoreductase | H(+) + NADPH + 3-Ketopimeloyl-[acp] methyl ester <-> NADP(+) + 3-Hydroxypimeloyl-[acp] methyl ester | intracellular | 1.1.1.100 | B657_11980 or B657_15910 or B657_16870 or B657_18500 or B657_29420 or B657_32900 or B657_33590 or B657_37680 | -
3-hydroxypimeloyl-[acp]-methyl-ester hydro-lyase | H2O + Enoylpimeloyl-[acp] methyl ester <-> 3-Hydroxypimeloyl-[acp] methyl ester | intracellular | 4.2.1.59 | B657_04030 or B657_36370 | -
pimelyl-[acyl-carrier protein]-methyl-ester:NADP+ oxidoreductase | H(+) + NADPH + Enoylpimeloyl-[acp] methyl ester <-> Pimelyl-[acyl-carrier protein] methyl ester + NADP(+) | intracellular | 1.3.1.10 | B657_11720 | -
malonyl-[acyl-carrier protein]-methyl-ester:malonyl-[acyl-carrier protein] C-acyltransferase | CO(2) + holo-[acyl-carrier protein] + 3-Ketoglutaryl-[acp] methyl ester <-> carboxyacetyl-[acyl-carrier protein] + Malonyl-[acp] methyl ester | intracellular | 2.3.1.179, 2.3.1.41 | B657_11340 | -

Genes: B657_22440, B657_30200, B657_30210, B657_30230, B657_30220, B657_30240, B657_11980, B657_15910, B657_16870, B657_18500, B657_29420, B657_32900, B657_33590, B657_37680, B657_04030, B657_36370, B657_11720, B657_11340

Subsystem: Biotin metabolism